One subsystem of AGORA2 Bacteroides xylanisolvens CL03T12C04, a genome-scale metabolic model of Bacteroides xylanisolvens CL03T12C04, version 2.01: 15 reactions and 17 genes.

- D-Erythrose 4-phosphate + Water + Nicotinamide adenine dinucleotide ⇌ 4-Phospho-D-erythronate + 2 proton + Nicotinamide adenine dinucleotide - reduced in the cytosol. Erythrose 4-phosphate dehydrogenase (EC 1.2.1.72), encoded by 997892.3.367.peg. MetaNetX MNXR1822.
- 4-Phospho-D-erythronate + Nicotinamide adenine dinucleotide ⇌ proton + Nicotinamide adenine dinucleotide - reduced + 2-Oxo-3-hydroxy-4-phosphobutanoate in the cytosol. Erythronate 4-phosphate (4per) dehydrogenase (EC 1.1.1.290), encoded by 997892.3.1374_4.peg or 997892.3.1432_4.peg or 997892.3.2932_3.peg. MetaNetX MNXR4160.
- L-glutamate + 2-Oxo-3-hydroxy-4-phosphobutanoate ⇌ 2-Oxoglutarate + O-Phospho-4-hydroxy-L-threonine in the cytosol. O-Phospho-4-hydroxy-L-threonine:2-oxoglutarate aminotransferase (EC 2.6.1.52), encoded by 997892.3.1431.peg. MetaNetX MNXR32039.
- Water + O-Phospho-4-hydroxy-L-threonine → 4-Hydroxy-L-threonine + hydrogenphosphate in the cytosol. 4-Hydroxy-L-threonine synthase (EC 4.2.3.1), encoded by HMPREF1074_RS04585 or WP_004315261.1. MetaNetX MNXR239.
- 4-Hydroxy-L-threonine + proton ⇌ 3-Aminopropane-1,2-diol + Carbon dioxide in the cytosol. 4-Hydroxy-L-threonine decarboxylase, encoded by WP_008022579.1.
- Nicotinamide adenine dinucleotide + O-Phospho-4-hydroxy-L-threonine ⇌ 2-Amino-3-oxo-4-phosphonooxybutyrate + proton + Nicotinamide adenine dinucleotide - reduced in the cytosol. NAD-dependent threonine 4-phosphate dehydrogenase (EC 1.1.1.262), encoded by 997892.3.460_6.peg. MetaNetX MNXR85368.
- 2-Amino-3-oxo-4-phosphonooxybutyrate + proton → 3-Amino-2-oxopropyl phosphate + Carbon dioxide in the cytosol. 4-hydroxythreonine-4-phosphate dehydrogenase (EC 1.1.1.262), encoded by HMPREF1074_RS20705. MetaNetX MNXR85587.
- 3-Amino-2-oxopropyl phosphate + 1-deoxy-D-xylulose 5-phosphate → 2 Water + proton + Pyridoxine 5-phosphate + hydrogenphosphate in the cytosol. pyridoxine 5-phosphate synthase (EC 2.6.99.2), encoded by 997892.3.87.peg. MetaNetX MNXR8716.
- O2 + Pyridoxine 5-phosphate → Hydrogen peroxide + Pyridoxal 5-phosphate in the cytosol. Pyridoxine 5-Phosphate Oxidase (EC 1.4.3.5), encoded by 997892.3.4245.peg. MetaNetX MNXR4138.
- Nicotinamide adenine dinucleotide + Pyridoxine 5-phosphate → proton + Nicotinamide adenine dinucleotide - reduced + Pyridoxal 5-phosphate in the cytosol. pyridoxine 5-phosphate oxidase (anaerboic (EC 1.4.3.5), no gene assigned.
- Nicotinamide adenine dinucleotide + O-Phospho-4-hydroxy-L-threonine ⇌ 3-Amino-2-oxopropyl phosphate + Carbon dioxide + Nicotinamide adenine dinucleotide - reduced in the cytosol. 4-(phosphonooxy)threonine:NAD oxidoreductase, encoded by HMPREF1074_RS20705.
- ATP + Pyridoxamine → ADP + proton + Pyridoxamine 5-phosphate in the cytosol. Pyridoxamine Kinase (EC 2.7.1.35), encoded by HMPREF1074_RS20430. Rhea 25107; KEGG R02493; MetaNetX MNXR103357.
- Water + O2 + Pyridoxamine 5-phosphate → Hydrogen peroxide + Ammonium + Pyridoxal 5-phosphate in the cytosol. Pyridoxamine 5-Phosphate Oxidase (EC 1.4.3.5), encoded by HMPREF1074_RS02950 or WP_032812088.1 or pdxH [WP_008025801.1]. MetaNetX MNXR84084.
- ATP + Pyridoxal → ADP + proton + Pyridoxal 5-phosphate in the cytosol. Pyridoxal Kinase (EC 2.7.1.35), encoded by 997892.3.526_11.peg. Rhea 10227; KEGG R00174; MetaNetX MNXR103361.
- ATP + Pyridoxine → ADP + proton + Pyridoxine 5-phosphate in the cytosol. Pyridoxine Kinase (EC 2.7.1.35), encoded by HMPREF1074_RS20430. Rhea 25111; KEGG R01909; MetaNetX MNXR103362.

Subsystem: Vitamin B6 metabolism